Mycobacterium tuberculosis H37Rv SEED model (ModelSEED/ProjectNotebooks): Arginine and proline metabolism
Organism: Mycobacterium tuberculosis H37Rv
22 reactions and 13 genes.
The model file names no subsystems; reactions are grouped by the subsystem or pathway that their identifiers have in BiGG, VMH, KEGG or MetaCyc, so a group may be only a fragment of its pathway.

reaction | equation | compartment | EC | gene rule | PMID
L-Arginine iminohydrolase | H2O + L-Arginine ⇌ NH3 + Citrulline | cytosol | 3.5.3.6 | peg.1003 | -
Carbamoyl-phosphate:L-ornithine carbamoyltransferase | Ornithine + Carbamoylphosphate ⇌ Phosphate + 2 H+ + Citrulline | cytosol | 2.1.3.3 | peg.1658 | -
succinyl-CoA:L-arginine N2-succinyltransferase | L-Arginine + Succinyl-CoA → CoA + H+ + N2-Succinyl-L-arginine | cytosol | 2.3.1.109 | unknown gene | -
N2-succinyl-L-arginine iminohydrolase (decarboxylating) | 2 H2O + 2 H+ + N2-Succinyl-L-arginine → CO2 + 2 NH3 + N2-Succinyl-L-ornithine | cytosol | 3.5.3.23 | unknown gene | -
N2-succinyl-L-ornithine:2-oxoglutarate 5-aminotransferase | 2-Oxoglutarate + N2-Succinyl-L-ornithine → L-Glutamate + N-Succinyl-L-glutamate 5-semialdehyde | cytosol | 2.6.1.81 | unknown gene | -
N2-Acetyl-L-ornithine:2-oxoglutarate aminotransferase | 2-Oxoglutarate + N-Acetylornithine ⇌ L-Glutamate + 2-Acetamido-5-oxopentanoate | cytosol | 2.6.1.11 | peg.1657 | -
ATP:L-glutamate 5-phosphotransferase | ATP + L-Glutamate + H+ → ADP + L-Glutamyl 5-phosphate | cytosol | 2.7.2.11 | peg.2441 | -
L-Glutamate-5-semialdehyde:NADP+ 5-oxidoreductase (phosphorylationg) | NADPH + L-Glutamyl 5-phosphate → NADP + Phosphate + L-Glutamate5-semialdehyde | cytosol | 1.2.1.41 | peg.2429 | -
L-glutamate 5-semialdehyde dehydratase (spontaneous) | L-Glutamate5-semialdehyde → H2O + H+ + 1-Pyrroline-5-carboxylate | cytosol | - | unknown gene | -
L-Proline:NAD+ 5-oxidoreductase | NADH + H+ + 1-Pyrroline-5-carboxylate → NAD + L-Proline | cytosol | 1.5.1.2 | peg.500 | -
Proline dehydrogenase | FAD + L-Proline → FADH2 + 1-Pyrroline-5-carboxylate | cytosol | 1.5.99.8 | peg.1190 | -
L-Proline:NADP+ 5-oxidoreductase | NADPH + H+ + 1-Pyrroline-5-carboxylate → NADP + L-Proline | cytosol | 1.5.1.2 | peg.500 | -
Acetyl-CoA:L-glutamate N-acetyltransferase | Acetyl-CoA + L-Glutamate → CoA + H+ + N-Acetyl-L-glutamate | cytosol | 2.3.1.1 | peg.1655 | -
ATP:N-acetyl-L-glutamate 5-phosphotransferase | ATP + H+ + N-Acetyl-L-glutamate → ADP + n-acetylglutamyl-phosphate | cytosol | 2.7.2.8 | peg.1656 | -
N-Acetyl-L-glutamate-5-semialdehyde:NADP+ 5-oxidoreductase | NADP + Phosphate + 2-Acetamido-5-oxopentanoate ⇌ NADPH + n-acetylglutamyl-phosphate | cytosol | 1.2.1.38 | peg.1654 | -
N2-Acetyl-L-ornithine:L-glutamate N-acetyltransferase | L-Glutamate + N-Acetylornithine ⇌ Ornithine + N-Acetyl-L-glutamate | cytosol | 2.3.1.35 | peg.1655 | -
L-Ornithine:2-oxo-acid aminotransferase | 2-Oxoglutarate + Ornithine → L-Glutamate + L-Glutamate5-semialdehyde | cytosol | 2.6.1.13 | peg.2323 and peg.2324 | -
N-succinyl-L-glutamate 5-semialdehyde:NAD+ oxidoreductase | H2O + NAD + N-Succinyl-L-glutamate 5-semialdehyde → NADH + 2 H+ + N-Succinyl-L-glutamate | cytosol | 1.2.1.71 | unknown gene | -
N-succinyl-L-glutamate amidohydrolase | H2O + N-Succinyl-L-glutamate → L-Glutamate + Succinate | cytosol | 3.5.1.96 | unknown gene | -
L-Arginine carboxy-lyase | L-Arginine + H+ → CO2 + Agmatine | cytosol | 4.1.1.19 | peg.2533 | -
Agmatine amidinohydrolase | H2O + Agmatine → Urea + Putrescine | cytosol | 3.5.3.11 | unknown gene | -
N2-Acetyl-L-ornithine amidohydrolase | H2O + N-Acetylornithine → Acetate + Ornithine | cytosol | 3.5.1.14 | unknown gene | -